One subsystem of KBase model GCF_000284615.1, a genome-scale metabolic model of Marinobacter nauticus ATCC 49840: 13 reactions and 14 genes.
The model file names no subsystems; reactions are grouped by the subsystem or pathway that their identifiers have in BiGG, VMH, KEGG or MetaCyc, so a group may be only a fragment of its pathway.

reaction | equation | compartment | EC | gene rule | PMID
(R)-Glycerate:NAD+ oxidoreductase | NAD + Glycerate <=> NADH + H+ + Tartronate semialdehyde | cytosol | 1.1.1.60 | MARHY_RS17360 and MARHY_RS10115 | -
hydroxypyruvate aldose-ketose-isomerase | Hydroxypyruvate <=> Tartronate semialdehyde | cytosol | 5.3.1.22 | hyi [MARHY_RS17355] | -
(R)-Glycerate:NADP+ oxidoreductase | NADP + Glycerate <=> NADPH + H+ + Tartronate semialdehyde | cytosol | 1.1.1.60 | MARHY_RS17360 and MARHY_RS10115 | -
isocitrate glyoxylate-lyase (succinate-forming) | Isocitrate <=> Succinate + Glyoxalate | cytosol | 4.1.3.1 | MARHY_RS15960 | -
aldehyde dehydrogenase (glyoxylate, NAD) | H2O + NAD + Glyoxalate <=> NADH + 2 H+ + Oxalate | cytosol | - | MARHY_RS13580 and exaC [MARHY_RS15545] and MARHY_RS16550 | -
4-hydroxy-2-oxoglutarate glyoxylate-lyase (pyruvate-forming) | 4-Hydroxy-2-oxoglutarate <=> Pyruvate + Glyoxalate | cytosol | 4.1.3.16, 4.1.3.42 | MARHY_RS07055 | -
hydrogen-peroxide:hydrogen-peroxide oxidoreductase | 2 H2O2 => 2 H2O + O2 | cytosol | 1.11.1.21, 1.11.1.6 | katG [MARHY_RS10550] | -
tartrate dehydrogenase | NAD + Tartrate <=> NADH + H+ + Oxaloglycolate | cytosol | 1.1.1.93 | MARHY_RS04870 | -
meso-Tartaric acid:NAD+ oxidoreductase | NAD + meso-Tartrate <=> NADH + H+ + Oxaloglycolate | cytosol | 1.1.1.93 | MARHY_RS04870 | -
10-Formyltetrahydrofolate amidohydrolase | H2O + 10-Formyltetrahydrofolate => Formate + H+ + Tetrahydrofolate | cytosol | 3.5.1.10 | purU [MARHY_RS10740] | -
L-Glutamate:ferredoxin oxidoreductase (transaminating) | 2 L-Glutamate + 2 Oxidizedferredoxin <=> 2-Oxoglutarate + L-Glutamine + 2 H+ + 2 Reducedferredoxin | cytosol | 1.4.7.1 | MARHY_RS05970 | -
2-Phosphoglycolate phosphohydrolase | H2O + 2-Phosphoglycolate => Phosphate + Glycolate | cytosol | 3.1.3.18 | MARHY_RS16270 | -
Glycolate:oxygen 2-oxidoreductase | O2 + Glycolate => H2O2 + Glyoxalate | cytosol | 1.1.3.15 | MARHY_RS15005 | -

Genes: MARHY_RS17360, MARHY_RS10115, MARHY_RS15960, hyi, MARHY_RS13580, exaC, MARHY_RS16550, katG, MARHY_RS04870, MARHY_RS15005, MARHY_RS07055, purU, MARHY_RS05970, MARHY_RS16270

Subsystem: Glyoxylate and dicarboxylate metabolism